One subsystem of carveme_model (C-CoMP-STC/GEM-mit1002), a genome-scale metabolic model of an organism or community that the file does not name: 59 reactions and 22 genes.
The model file names no subsystems; reactions are grouped by the subsystem or pathway that their identifiers have in BiGG, VMH, KEGG or MetaCyc, so a group may be only a fragment of its pathway.

1. 4-amino-4-deoxychorismate synthase, EC 2.6.1.85
   Chorismate + L-Glutamine → 4-amino-4-deoxychorismate + L-Glutamate  (cytosol)

2. 4-aminobenzoate synthase, EC 4.1.3.38
   4-amino-4-deoxychorismate → 4-Aminobenzoate + H+ + Pyruvate  (cytosol)
   Genes: anvio_prot_seqs_1667

3. 1-deoxy-D-xylulose 5-phosphate synthase, EC 2.2.1.7
   Glyceraldehyde 3-phosphate + H+ + Pyruvate → CO2 + 1-deoxy-D-xylulose 5-phosphate  (cytosol)

4. 1-deoxy-D-xylulose reductoisomerase, EC 1.1.1.267
   1-deoxy-D-xylulose 5-phosphate + H+ + Nicotinamide adenine dinucleotide phosphate - reduced → 2-C-methyl-D-erythritol 4-phosphate + Nicotinamide adenine dinucleotide phosphate  (cytosol)

5. 2-C-methyl-D-erythritol 4-phosphate cytidylyltransferase, EC 2.7.7.60
   2-C-methyl-D-erythritol 4-phosphate + CTP + H+ → 4-(cytidine 5'-diphospho)-2-C-methyl-D-erythritol + Diphosphate  (cytosol)
   Genes: anvio_prot_seqs_611

6. 4-(cytidine 5'-diphospho)-2-C-methyl-D-erythritol kinase, EC 2.7.1.148
   4-(cytidine 5'-diphospho)-2-C-methyl-D-erythritol + ATP → 2-phospho-4-(cytidine 5'-diphospho)-2-C-methyl-D-erythritol + ADP + H+  (cytosol)

7. 2-C-methyl-D-erythritol 2,4-cyclodiphosphate synthase, EC 4.6.1.12
   2-phospho-4-(cytidine 5'-diphospho)-2-C-methyl-D-erythritol → 2-C-methyl-D-erythritol 2,4-cyclodiphosphate + CMP  (cytosol)
   Genes: anvio_prot_seqs_610

8. 2C-methyl-D-erythritol 2,4 cyclodiphosphate dehydratase
   2-C-methyl-D-erythritol 2,4-cyclodiphosphate + Nicotinamide adenine dinucleotide - reduced → 1-hydroxy-2-methyl-2-(E)-butenyl 4-diphosphate + H2O + Nicotinamide adenine dinucleotide  (cytosol)
   Genes: anvio_prot_seqs_2690

9. 1-hydroxy-2-methyl-2-(E)-butenyl 4-diphosphate reductase (dmpp), EC 1.17.1.2
   1-hydroxy-2-methyl-2-(E)-butenyl 4-diphosphate + H+ + Nicotinamide adenine dinucleotide - reduced → Dimethylallyl diphosphate + H2O + Nicotinamide adenine dinucleotide  (cytosol)
   Genes: anvio_prot_seqs_2649

10. Dimethylallyltranstransferase, EC 2.5.1.1
   Dimethylallyl diphosphate + Isopentenyl diphosphate → Geranyl diphosphate + Diphosphate  (cytosol)
   Genes: anvio_prot_seqs_2602

11. Geranyltranstransferase, EC 2.5.1.10
   Geranyl diphosphate + Isopentenyl diphosphate → Farnesyl diphosphate + Diphosphate  (cytosol)
   Genes: anvio_prot_seqs_2602

12. Octaprenyl pyrophosphate synthase, EC 2.5.1.90
   Farnesyl diphosphate + 5 Isopentenyl diphosphate → All-trans-Octaprenyl diphosphate + 5 Diphosphate  (cytosol)
   Genes: anvio_prot_seqs_559

13. 1,4-dihydroxy-2-naphthoate octaprenyltransferase
   1,4-Dihydroxy-2-naphthoate + All-trans-Octaprenyl diphosphate → 2-Demethylmenaquinone 8 + CO2 + H+ + Diphosphate  (cytosol)

14. S-adenosylmethione:2-demethylmenaquinone methyltransferase
   2-Demethylmenaquinone 8 + S-Adenosyl-L-methionine → S-Adenosyl-L-homocysteine + H+ + Menaquinone 8  (cytosol)
   Genes: anvio_prot_seqs_3512

15. L-aspartate oxidase
   L-Aspartate + Menaquinone 8 → H+ + Iminoaspartate + Menaquinol 8  (cytosol)
   Genes: anvio_prot_seqs_2630

16. Quinolinate synthase, EC 2.5.1.72
   Dihydroxyacetone phosphate + Iminoaspartate → 2 H2O + Phosphate + Quinolinate  (cytosol)

17. Nicotinate-nucleotide diphosphorylase (carboxylating), EC 2.4.2.19
   2 H+ + 5-Phospho-alpha-D-ribose 1-diphosphate + Quinolinate → CO2 + Nicotinate D-ribonucleotide + Diphosphate  (cytosol)

18. Hydroxybenzoate octaprenyltransferase, EC 2.5.1.39
   4-Hydroxybenzoate + All-trans-Octaprenyl diphosphate → 3-Octaprenyl-4-hydroxybenzoate + Diphosphate  (cytosol)

19. Octaprenyl-hydroxybenzoate decarboxylase, EC 4.1.1.98
   3-Octaprenyl-4-hydroxybenzoate + H+ → 2-Octaprenylphenol + CO2  (cytosol)

20. 2-Octaprenylphenol hydroxylase
   2-Octaprenylphenol + 0.5 O2 → 2-Octaprenyl-6-hydroxyphenol  (cytosol)
   Genes: anvio_prot_seqs_3510

21. Undecaprenyl diphosphate synthase, EC 2.5.1.31
   Farnesyl diphosphate + 8 Isopentenyl diphosphate + H+ → 8 Diphosphate + Undecaprenyl diphosphate  (cytosol)

22. 1-hydroxy-2-methyl-2-(E)-butenyl 4-diphosphate reductase (ipdp), EC 1.17.1.2
   1-hydroxy-2-methyl-2-(E)-butenyl 4-diphosphate + H+ + Nicotinamide adenine dinucleotide - reduced → H2O + Isopentenyl diphosphate + Nicotinamide adenine dinucleotide  (cytosol)
   Genes: anvio_prot_seqs_2649

23. Dihydrofolate synthase, EC 6.3.2.12, 6.3.2.17
   ATP + Dihydropteroate + L-Glutamate → ADP + 7,8-Dihydrofolate + H+ + Phosphate  (cytosol)
   Genes: anvio_prot_seqs_2442

24. Dihydrofolate reductase, EC 1.5.1.3
   7,8-Dihydrofolate + H+ + Nicotinamide adenine dinucleotide phosphate - reduced ⇌ Nicotinamide adenine dinucleotide phosphate + 5,6,7,8-Tetrahydrofolate  (cytosol)

25. Pyridoxal 5-phosphate synthase, EC 4.3.3.6
   Glyceraldehyde 3-phosphate + L-Glutamine + D-Ribulose 5-phosphate ⇌ L-Glutamate + 3 H2O + H+ + Phosphate + Pyridoxal 5'-phosphate  (cytosol)

26. L-aspartate oxidase
   L-Aspartate + Ubiquinone-8 → H+ + Iminoaspartate + Ubiquinol-8  (cytosol)
   Genes: anvio_prot_seqs_2630

27. L-aspartate oxidase, EC 1.5.99
   L-Aspartate + Fumarate → H+ + Iminoaspartate + Succinate  (cytosol)
   Genes: anvio_prot_seqs_2630

28. L-aspartate oxidase, EC 1.4.3.16
   L-Aspartate + O2 → Hydrogen peroxide + H+ + Iminoaspartate  (cytosol)
   Genes: anvio_prot_seqs_2630

29. Chorismate pyruvate lyase, EC 4.1.3.40
   Chorismate → 4-Hydroxybenzoate + Pyruvate  (cytosol)

30. 1,4-dihydroxy-2-napthoyl-CoA synthase
   H+ + O-Succinylbenzoyl-CoA → 1,4-dihydroxy-2-napthoyl-CoA + H2O  (cytosol)

31. 1,4-dihydroxy-2-napthoyl-CoA thioesterase
   1,4-dihydroxy-2-napthoyl-CoA + H2O → Coenzyme A + 1,4-Dihydroxy-2-naphthoate + H+  (cytosol)
   Genes: anvio_prot_seqs_1294

32. FAD reductase, EC 1.5.1.30, 1.5.1.45
   Flavin adenine dinucleotide oxidized + H+ + Nicotinamide adenine dinucleotide phosphate - reduced → Flavin adenine dinucleotide reduced + Nicotinamide adenine dinucleotide phosphate  (cytosol)
   Genes: anvio_prot_seqs_3266

33. Fe(III) reduction
   Flavin adenine dinucleotide reduced + 2 Iron (Fe3+) → Flavin adenine dinucleotide oxidized + 2 Fe2+ + 2 H+  (cytosol)
   Genes: anvio_prot_seqs_3498

34. Glutathione oxidoreductase, EC 1.8.1.7
   Oxidized glutathione + H+ + Nicotinamide adenine dinucleotide phosphate - reduced ⇌ 2 Reduced glutathione + Nicotinamide adenine dinucleotide phosphate  (cytosol)

35. Glutathione hydralase (periplasmic), EC 3.4.19.13
   Reduced glutathione + H2O → Cys Gly + L-Glutamate  (periplasm)

36. GTP cyclohydrolase I, EC 3.5.4.16
   GTP + H2O → 2-Amino-4-hydroxy-6-(erythro-1,2,3-trihydroxypropyl)dihydropteridine triphosphate + Formate + H+  (cytosol)

37. Dihydroneopterin triphosphate pyrophosphatase, EC 3.6.1.67
   2-Amino-4-hydroxy-6-(erythro-1,2,3-trihydroxypropyl)dihydropteridine triphosphate + H2O → Dihydroneopterin monophosphate + H+ + Diphosphate  (cytosol)
   Genes: anvio_prot_seqs_1290 or anvio_prot_seqs_2913

38. Dihydroneopterin monophosphate dephosphorylase, EC 3.6.1.-
   Dihydroneopterin monophosphate + H2O → Dihydroneopterin + Phosphate  (cytosol)

39. 3-methyl-2-oxobutanoate hydroxymethyltransferase, EC 2.1.2.11
   3-Methyl-2-oxobutanoate + H2O + 5,10-Methylenetetrahydrofolate → 2-Dehydropantoate + 5,6,7,8-Tetrahydrofolate  (cytosol)
   Genes: anvio_prot_seqs_3573

40. 2-dehydropantoate 2-reductase, EC 1.1.1.169
   2-Dehydropantoate + H+ + Nicotinamide adenine dinucleotide phosphate - reduced → Nicotinamide adenine dinucleotide phosphate + (R)-Pantoate  (cytosol)

41. NAD diphosphatase, EC 3.6.1.22, 3.6.1.9
   H2O + Nicotinamide adenine dinucleotide → AMP + 2 H+ + NMN  (cytosol)
   Genes: anvio_prot_seqs_1845 or anvio_prot_seqs_3676

42. Nicotinamide-nucleotide adenylyltransferase, EC 2.7.7.1, 2.7.7.18
   ATP + H+ + NMN → Nicotinamide adenine dinucleotide + Diphosphate  (cytosol)
   Genes: anvio_prot_seqs_1777

43. NAD synthase (nh3), EC 6.3.1.5, 6.3.5.1
   ATP + Deamino-NAD+ + Ammonium → AMP + H+ + Nicotinamide adenine dinucleotide + Diphosphate  (cytosol)
   Genes: anvio_prot_seqs_2637

44. PDBL_3
   Dihydroxyacetone phosphate + L-Glutamine + D-Ribulose 5-phosphate → L-Glutamate + 3 H2O + H+ + Phosphate + Pyridoxal 5'-phosphate  (cytosol)

45. Riboflavin kinase, EC 2.7.1.26
   ATP + Riboflavin C17H20N4O6 → ADP + FMN C17H19N4O9P + H+  (cytosol)

46. FMN adenylyltransferase, EC 2.7.7.2
   ATP + FMN C17H19N4O9P + H+ → Flavin adenine dinucleotide oxidized + Diphosphate  (cytosol)

47. FMN reductase, EC 1.5.1.-, 1.5.1.36, 1.5.1.39, 1.5.1.41, 1.5.1.42
   FMN C17H19N4O9P + H+ + Nicotinamide adenine dinucleotide - reduced → Reduced FMN + Nicotinamide adenine dinucleotide  (cytosol)
   Genes: anvio_prot_seqs_3498

48. MNXR18583
   Reduced FMN + Nicotinamide adenine dinucleotide - reduced + O2 ⇌ H+ + Barbiturate + 5,6-Dimethylbenzimidazole + D-Erythrose 4-phosphate + H2O + Nicotinamide adenine dinucleotide  (cytosol)

49. FMN reductase, EC 1.5.1.-, 1.5.1.38, 1.5.1.39
   FMN C17H19N4O9P + H+ + Nicotinamide adenine dinucleotide phosphate - reduced → Reduced FMN + Nicotinamide adenine dinucleotide phosphate  (cytosol)
   Genes: anvio_prot_seqs_3266 or anvio_prot_seqs_3498

50. Thiamine kinase, EC 2.7.1.89
   ATP + Thiamin → ADP + H+ + Thiamin monophosphate  (cytosol)

51. Thiamine-phosphate kinase, EC 2.7.4.16
   ATP + Thiamin monophosphate → ADP + Thiamine diphosphate  (cytosol)

52. Thiamin pyrophosphatase, EC 3.6.1.-, 3.6.1.15
   H2O + Thiamine diphosphate → H+ + Phosphate + Thiamin monophosphate  (cytosol)

53. Pantothenate kinase, EC 2.7.1.33
   ATP + (R)-Pantothenate → D-4'-Phosphopantothenate + ADP + H+  (cytosol)

54. Phosphopantothenoylcysteine decarboxylase, EC 4.1.1.36
   N-((R)-4-Phosphopantothenoyl)-L-cysteine + H+ → CO2 + Pantetheine 4'-phosphate  (cytosol)

55. Pantetheine-phosphate adenylyltransferase, EC 2.7.7.3
   ATP + H+ + Pantetheine 4'-phosphate → Dephospho-CoA + Diphosphate  (cytosol)
   Genes: anvio_prot_seqs_54

56. Dephospho-CoA kinase, EC 2.7.1.24
   ATP + Dephospho-CoA → ADP + Coenzyme A + H+  (cytosol)

57. Pyridoxine kinase, EC 2.7.1.35
   ATP + Pyridoxine → ADP + H+ + Pyridoxine 5'-phosphate  (cytosol)

58. Pyridoxine 5'-phosphate oxidase (anaerboic
   Nicotinamide adenine dinucleotide + Pyridoxine 5'-phosphate → H+ + Nicotinamide adenine dinucleotide - reduced + Pyridoxal 5'-phosphate  (cytosol)

59. Aspartate 1-decarboxylase, EC 4.1.1.11, 4.1.1.15
   L-Aspartate + H+ → Beta-Alanine + CO2  (cytosol)

Subsystem: Cofactor and Prosthetic Group Biosynthesis